Flavonoid, isoflavonoid, and polyphenol metabolism in Campylobacter coli 37 05
Subsystem of AGORA2 Campylobacter coli 37 05, a genome-scale metabolic model of Campylobacter coli 37 05, version 2.01. It holds 15 reactions and 9 genes.

1. Gamma-Coniceine reductase (GCNCNR)
   gamma-Coniceine + NADPH ⇌ Coniine + NADP+  (cytosol)
   Genes: FOC43_RS00105 [WP_002779346.1]

2. hydroxycinnamoyl-CoA:anthocyanidin 3,5-diglucoside 5-O-glucoside-6-O-hydroxycinnamoyltransferase (HCCOAHCLT)
   Caffeoyl-CoA + Pelargonidin 3,5-di-beta-D-glucoside ⇌ CoA + H+ + Pelargonidin 3-glucoside 5-caffeoylglucoside  (cytosol)
   Genes: CCO74_RS02570

3. hydroxycinnamoyl-CoA:anthocyanidin 3,5-diglucoside 5-O-glucoside-6-O-hydroxycinnamoyltransferase (HCCOAHCMLT)
   Caffeoyl-CoA + Delphinidin 3,5-diglucoside ⇌ CoA + Delphinidin 3-glucoside 5-caffoyl-glucoside + H+  (cytosol)
   Genes: CCO74_RS02570

4. hydroxycinnamoyl-CoA:anthocyanidin 3,5-diglucoside 5-O-glucoside-6-O-hydroxycinnamoyltransferase (HCCOAHCT)
   4-coumaroyl-CoA(4-) + Pelargonidin 3,5-di-beta-D-glucoside ⇌ Pelargonidin 3-O-beta-D-glucoside 5-O-(6-coumaroyl-beta-D-glucoside) + CoA  (cytosol)
   Genes: CCO74_RS02570

5. hydroxycinnamoyl-CoA:anthocyanidin 3,5-diglucoside 5-O-glucoside-6-O-hydroxycinnamoyltransferase (HCLCOAHCT)
   4-coumaroyl-CoA(4-) + Delphinidin 3,5-diglucoside ⇌ Delphinidin 3-O-beta-D-glucoside 5-O-(6-coumaroyl-beta-D-glucoside) + CoA  (cytosol)
   Genes: CCO74_RS02570

6. hydroxycinnamoyl-CoA:anthocyanidin 3,5-diglucoside 5-O-glucoside-6-O-hydroxycinnamoyltransferase (HCMLCOAHCLT)
   Caffeoyl-CoA + Cyanin ⇌ Cyanidin 3-glucoside 5-caffeoylglucoside + CoA + H+  (cytosol)
   Genes: CCO74_RS02570

7. hydroxycinnamoyl-CoA:anthocyanidin 3,5-diglucoside 5-O-glucoside-6-O-hydroxycinnamoyltransferase (HCMLCOAHCT)
   4-coumaroyl-CoA(4-) + Cyanin ⇌ Cyanidin 3-O-beta-D-glucoside 5-O-(6-coumaroyl-beta-D-glucoside) + CoA  (cytosol)
   Genes: CCO74_RS02570

8. Malonyl-CoA:anthranilate N-malonyltransferase (MCOAMT)
   anthranilate + Malonyl-CoA ⇌ CoA + N-Malonylanthranilate  (cytosol)
   Genes: CCO74_RS06230

9. S-adenosyl-L-methionine:16-methoxy-2,3-dihydro-3-hydroxytabersonine N-methyltransferase (MDHHTMT)
   16-Methoxy-2,3-dihydro-3-hydroxytabersonine + S-Adenosyl-L-methionine ⇌ S-Adenosyl-L-homocysteine + Deacetoxyvindoline + H+  (cytosol)
   Genes: CCO74_RS01555 or WP_002783229.1

10. S-Adenosyl-L-methionine:5,7,4-trihydroxyflavone 4-O-methyltransferase (SMTHFMT)
   S-Adenosyl-L-methionine + Apigenin ⇌ Acacetin + S-Adenosyl-L-homocysteine + H+  (cytosol)
   Genes: CCO74_RS03755

11. (R)-mandelate:NAD+ 2-oxidoreductase (MNDLTOR)
   NAD+ + (R)-Mandelate ⇌ Benzoylformate + H+ + NADH  (cytosol)
   Genes: WP_002783302.1 or CCO74_RS00470

12. (R)-(+)-Citronellal:NAD+ Oxidoreductase (RCTRNLOR)
   H2O + NAD+ + (R)-(+)-Citronellal ⇌ Citronellate + 2 H+ + NADH  (cytosol)
   Genes: CCO74_RS00470 or WP_002783302.1

13. (S)-(-)-Citronellal:NAD+ Oxidoreductase (SCTRNLOR)
   H2O + NAD+ + (S)-3,7-Dimethyloct-6-enal ⇌ Citronellate + 2 H+ + NADH  (cytosol)
   Genes: CCO74_RS00470 or WP_002783302.1

14. violaxanthin-neoxanthin isomerase (epoxide-opening) (VXNTHNNI)
   Violaxanthin ⇌ Neoxanthin  (cytosol)
   Genes: WP_002781790.1

15. violaxanthin-neoxanthin isomerase (epoxide-opening) (VXTHNNXI)
   9-cis-Neoxanthin ⇌ 9-cis-Violaxanthin  (cytosol)
   Genes: WP_002781790.1